Path2Models BMID000000141845: Pantothenate and CoA biosynthesis
Organism: Chloracidobacterium thermophilum (strain B)
16 reactions and 22 genes.
The model assigns no subsystems; reactions are grouped by the KEGG pathway of their KEGG reaction, so a group may be only a fragment of its pathway. Arrows are two-way because the pipeline did not curate directions.

- 3-methyl-2-oxobutanoate + L-glutamate ⇌ L-valine zwitterion + 2-oxoglutarate in the intracellular. L-Valine:2-oxoglutarate aminotransferase (EC 2.6.1.42, 2.6.1.6), encoded by Cabther_A0668 or Cabther_A1998 or MetaCyc_GHDQ_668_MONOMER or MetaCyc_GHDQ_1998_MONOMER. KEGG R01214.
- H(+) + L-aspartate(1-) ⇌ CO(2) + beta-alanine zwitterion in the intracellular. L-aspartate 1-carboxy-lyase (beta-alanine-forming) (EC 4.1.1.11, 4.1.1.15), encoded by Cabther_A0195 or MetaCyc_GHDQ_195_MONOMER. KEGG R00489.
- H(+) + diphosphate(3-) + AMP + (R)-pantothenate ⇌ beta-alanine zwitterion + ATP + (R)-pantoate in the intracellular. (R)-Pantoate:beta-alanine ligase (AMP-forming) (EC 6.3.2.1), encoded by Cabther_A0190 or MetaCyc_GHDQ_190_MONOMER or MetaCyc_GHDQ_700_MONOMER. KEGG R02473.
- H2O + (R)-pantothenate ⇌ beta-alanine zwitterion + (R)-pantoate in the intracellular. Pantothenate amidohydrolase (EC 3.5.1.22), encoded by Cabther_A0190. KEGG R02474.
- H(+) + NADPH + 2-dehydropantoate ⇌ NADP(+) + (R)-pantoate in the intracellular. (R)-Pantoate:NADP+ 2-oxidoreductase (EC 1.1.1.169), encoded by Cabther_A0704 or MetaCyc_GHDQ_704_MONOMER. KEGG R02472.
- H(+) + N-[(R)-4-phosphonatopantothenoyl]-L-cysteinate ⇌ CO(2) + D-pantetheine 4'-phosphate in the intracellular. N-[(R)-4'-Phosphopantothenoyl]-L-cysteine carboxy-lyase (EC 4.1.1.36), encoded by Cabther_A1240 or MetaCyc_GHDQ_1240_MONOMER. KEGG R03269.
- H(+) + D-pantetheine 4'-phosphate + ADP ⇌ pantetheine + ATP in the intracellular. ATP:pantothenate 4'-phosphotransferase (EC 2.7.1.33, 2.7.1.34), encoded by Cabther_A2005. KEGG R02971.
- H(+) + ATP + D-pantetheine 4'-phosphate ⇌ diphosphate(3-) + 3'-dephospho-CoA(2-) in the intracellular. ATP:pantetheine-4'-phosphate adenylyltransferase (EC 2.7.7.3), encoded by Cabther_A0989 or MetaCyc_GHDQ_989_MONOMER. KEGG R03035.
- H(+) + CoA + ADP ⇌ ATP + 3'-dephospho-CoA(2-) in the intracellular. ATP:dephospho-CoA 3'-phosphotransferase (EC 2.7.1.24), encoded by Cabther_B0606 or MetaCyc_GHDQ_2879_MONOMER. KEGG R00130.
- H2O + 3'-dephospho-CoA(2-) ⇌ 2 H(+) + AMP + D-pantetheine 4'-phosphate in the intracellular. Dephospho-CoA nucleotidohydrolase (EC 3.6.1.9), encoded by Cabther_A0989. KEGG R03036.
- H(+) + diphosphate(3-) + AMP + N-[(R)-4-phosphonatopantothenoyl]-L-cysteinate ⇌ ATP + (R)-4'-phosphopantothenate + L-cysteine zwitterion in the intracellular. (R)-4'-Phosphopantothenate:L-cysteine ligase (EC 6.3.2.5), encoded by Cabther_A1240. KEGG R04230.
- (R)-4'-phosphopantothenate + L-cysteine zwitterion + CTP(3-) ⇌ H(+) + diphosphate(3-) + CMP + N-[(R)-4-phosphonatopantothenoyl]-L-cysteinate in the intracellular. (R)-4'-Phosphopantothenate:L-cysteine ligase (EC 6.3.2.5), encoded by Cabther_A1240 or MetaCyc_GHDQ_1240_MONOMER. KEGG R04231.
- H(+) + N-[(R)-4-phosphonatopantothenoyl]-L-cysteinate + ADP ⇌ ATP + N-[(R)-pantothenoyl]-L-cysteinate in the intracellular. ATP:pantothenate 4'-phosphotransferase (EC 2.7.1.33), encoded by Cabther_A2005. KEGG R04391.
- H(+) + (R)-4'-phosphopantothenate + ADP ⇌ ATP + (R)-pantothenate in the intracellular. ATP:pantothenate 4'-phosphotransferase (EC 2.7.1.33), encoded by Cabther_A2005 or MetaCyc_GHDQ_2005_MONOMER. KEGG R03018.
- (6R)-5,10-methylenetetrahydrofolate + H2O + 3-methyl-2-oxobutanoate ⇌ (6S)-5,6,7,8-tetrahydrofolate + 2-dehydropantoate in the intracellular. 5,10-Methylenetetrahydrofolate:3-methyl-2-oxobutanoate hydroxymethyltransferase (EC 2.1.2.11), encoded by Cabther_A2258 or MetaCyc_GHDQ_2258_MONOMER. KEGG R01226.
- CoA + apo-[acyl-carrier protein] ⇌ adenosine 3',5'-bisphosphate + holo-[acyl-carrier protein] in the intracellular. CoA:apo-[acyl-carrier-protein] pantetheinephosphotransferase (EC 2.7.8.-, 2.7.8.7), encoded by Cabther_A1343. KEGG R01625.

Genes: Cabther_A0668, Cabther_A1998, MetaCyc_GHDQ_668_MONOMER, MetaCyc_GHDQ_1998_MONOMER, Cabther_A0190, MetaCyc_GHDQ_190_MONOMER, MetaCyc_GHDQ_700_MONOMER, Cabther_A0195, MetaCyc_GHDQ_195_MONOMER, Cabther_B0606, MetaCyc_GHDQ_2879_MONOMER, Cabther_A2005, Cabther_A1240, MetaCyc_GHDQ_1240_MONOMER, MetaCyc_GHDQ_2005_MONOMER, Cabther_A0704, MetaCyc_GHDQ_704_MONOMER, Cabther_A2258, MetaCyc_GHDQ_2258_MONOMER, Cabther_A0989, MetaCyc_GHDQ_989_MONOMER, Cabther_A1343